One subsystem of AGORA2 Bacillus cereus F65185, a genome-scale metabolic model of Bacillus cereus F65185, version 2.01: 7 reactions and 15 genes.

- 2 S-Adenosyl-L-methionine + dTDP-3-amino-3,4,6-trideoxy-alpha-D-glucose <-> 2 S-Adenosyl-L-homocysteine + dTDP-alpha-D-desosamine + 2 proton in the cytosol. S-adenosyl-L-methionine:dTDP-3-amino-3,4,6-trideoxy-alpha-D-glucopyranose 3-N,N-dimethyltransferase, encoded by BCERE0025_RS05595 or WP_000444386.1.
- S-Adenosyl-L-methionine + dTDP-4-oxo-2,6-dideoxy-L-mannose <-> S-Adenosyl-L-homocysteine + dTDP-3-methyl-4-oxo-2,6-dideoxy-L-glucose + proton in the cytosol. S-adenosyl-L-methionine:dTDP-4-oxo-2,6-dideoxy-L-mannose methyltransferase, encoded by WP_000444386.1 or BCERE0025_RS05595.
- CDP-3,6-dideoxy-D-glucose <-> CDP-3,6-dideoxy-D-mannose in the cytosol. CDP-3,6-dideoxy-D-glucose 2-epimerase, encoded by WP_000140145.1 or WP_000049761.1 or BCERE0025_RS23810 or BCERE0025_RS30430.
- ADP + D-Glucose 1-phosphate + proton <-> ADP alpha-D-glucoside(2-) + hydrogenphosphate in the cytosol. ADP:glucose-1-phosphate adenylyltransferase, encoded by WP_000029485.1.
- dTTP + D-Glucose 1-phosphate + proton -> dTDP-glucose(2-) + Diphosphate in the cytosol. Glucose-1-Phosphate Thymidylyltransferase (EC 2.7.7.24), encoded by BCERE0025_RS06230.
- dTDP-glucose(2-) -> dTDP-4-dehydro-6-deoxy-alpha-D-glucose(2-) + Water in the cytosol. DTDPglucose 4, 6-Dehydratase (EC 4.2.1.46), encoded by BCERE0025_RS11750 or BCERE0025_RS02260 or WP_000689416.1 or BCERE0025_RS06220 or WP_001024163.1.
- ATP + alpha-D-Ribose 5-phosphate <-> ADP + proton + D-Ribose 1,5-bisphosphate in the cytosol. ATP:D-ribose-5-phosphate 1-phosphotransferase, encoded by WP_000280859.1 or BCERE0025_RS25345.

Genes: BCERE0025_RS05595, WP_000444386.1, WP_000140145.1, WP_000049761.1, BCERE0025_RS23810, BCERE0025_RS30430, WP_000029485.1, BCERE0025_RS06230, WP_000280859.1, BCERE0025_RS25345, BCERE0025_RS11750, BCERE0025_RS02260, WP_000689416.1, BCERE0025_RS06220, WP_001024163.1

Subsystem: Nucleotide sugar metabolism